Bile acid biosynthesis in Homo sapiens (part 2 of 2)
Subsystem of blankName (saracardoso/Metabolic_Models), a genome-scale metabolic model of Homo sapiens. It holds 230 reactions and 97 genes.

118. RE1807M (MAR02891), EC 1.14.13.67
   3alpha,7alpha-dihydroxy-5beta-cholestan-26-al + H2O + NADP+ → 3alpha,7alpha-dihydroxy-5beta-cholestanate + 2 H+ + NADPH  (mitochondria)
   Genes: CYP27A1
   Evidence: PMID 9660774 Closed in the default model.

119. 5-Beta-Cytochrome P450, Family 27, Subfamily A, Polypeptide 1 (MAR01567), EC 1.14.13.15
   5beta-cholestane-3alpha,7alpha,26-triol + H+ + NADPH + O2 → 3alpha,7alpha-dihydroxy-5beta-cholestan-26-al + 2 H2O + NADP+  (mitochondria)
   Genes: CYP27A1 Closed in the default model.

120. RE1804M (MAR02885), EC 1.5.3.11
   5beta-cholestane-3alpha,7alpha,26-triol + NAD+ → 3alpha,7alpha-dihydroxy-5beta-cholestan-26-al + H+ + NADH  (mitochondria)
   Genes: CYP27A1
   Evidence: PMID 9660774 Closed in the default model.

121. MAR01687, EC 1.14.15.15
   5beta-cholestane-3alpha,7alpha-diol + H+ + NADPH + O2 → 5beta-cholestane-3alpha,7alpha,27-triol + H2O + NADP+  (mitochondria)
   Genes: CYP27A1
   Evidence: PMID 11454857 Closed in the default model.

122. MAR01689, EC 1.14.15.15
   5beta-cholestane-3alpha,7alpha,27-triol + NAD+ → 3alpha,7alpha-dihydroxy-5beta-cholestan-27-al + H+ + NADH  (mitochondria)
   Genes: CYP27A1
   Evidence: PMID 9660774 Closed in the default model.

123. MAR01691, EC 1.14.13.15
   3alpha,7alpha-dihydroxy-5beta-cholestan-27-al + H2O + NADP+ → 3alpha,7alpha-dihydroxy-5beta-cholestanate + 2 H+ + NADPH  (mitochondria)
   Genes: CYP27A1
   Evidence: PMID 9660774 Closed in the default model.

124. MAR01699, EC 6.2.1.28, 6.2.1.7
   3alpha,7alpha-dihydroxy-5beta-cholestanate + ATP + CoA → 25(R)DHCA-CoA + AMP + PPi  (endoplasmic reticulum)
   Genes: SLC27A5 or SLC27A2
   Evidence: PMID 10198260, 12543708, 3183523 Closed in the default model.

125. MAR01700, EC 6.2.1.28, 6.2.1.7
   3alpha,7alpha-dihydroxy-5beta-cholestanate + ATP + CoA → 25(R)DHCA-CoA + AMP + PPi  (peroxisome)
   Genes: SLC27A5 or SLC27A2
   Evidence: PMID 10198260, 12543708, 3183523 Closed in the default model.

126. MAR01703, EC 5.1.99.4
   25(R)DHCA-CoA → 25(S)DHCA-CoA  (peroxisome)
   Genes: AMACR
   Evidence: PMID 7649182, 11060344, 10655068 Closed in the default model.

127. MAR01704, EC 1.17.99.3
   25(S)DHCA-CoA + O2 → 3alpha,7alpha-dihydroxy-5beta-cholest-24-enoyl-CoA + H2O2  (peroxisome)
   Genes: ACOX2
   Evidence: PMID 8943006, 8387517 Closed in the default model.

128. MAR01706, EC 4.2.1.107
   3alpha,7alpha-dihydroxy-5beta-cholest-24-enoyl-CoA + H2O → (24R,25R)3alpha,7alpha,24-trihydroxy-5beta-cholestanoyl-CoA  (peroxisome)
   Genes: ACAA1 and EHHADH and HSD17B4
   Evidence: PMID 8902629

129. MAR01708, EC 4.2.1.107
   (24R,25R)3alpha,7alpha,24-trihydroxy-5beta-cholestanoyl-CoA + NAD+ → 3alpha,7alpha-dihydroxy-24-oxo-5beta-cholestanoyl coa + H+ + NADH  (peroxisome)
   Genes: ACAA1 and EHHADH and HSD17B4
   Evidence: PMID 8902629

130. MAR01710, EC 2.3.1.176, 2.3.1.154
   3alpha,7alpha-dihydroxy-24-oxo-5beta-cholestanoyl coa + CoA → chenodeoxycholoyl-CoA + propanoyl-CoA  (peroxisome)
   Genes: ACAA1 or SCP2 or MYO5B
   Evidence: PMID 1703300, 10706581

131. MAR01720, EC 2.3.1.65
   chenodeoxycholoyl-CoA + taurine → CoA + taurochenodeoxycholate  (peroxisome)
   Genes: BAAT
   Evidence: PMID 12810727, 6884990 Closed in the default model.

132. Bile Acid Coenzyme A: Amino Acid N-Acyltransferase (MAR00085), EC 2.3.1.65
   chenodeoxycholoyl-CoA + glycine → CoA + glycochenodeoxycholate  (peroxisome)
   Genes: BAAT Closed in the default model.

133. Hydroxysteroid (17-Beta) Dehydrogenase 4 (MAR01456)
   (24R,25R)3alpha,7alpha,24-trihydroxy-5beta-cholestanoyl-CoA + 2 H+ + 2 NADPH + O2 → 3alpha,7alpha-dihydroxy-5beta-cholest-24-enoyl-CoA + 3 H2O + 2 NADP+  (peroxisome)
   Genes: HSD17B4 Closed in the default model.

134. Acyl-Coenzyme A Oxidase 2, Branched Chain (MAR00059), EC 1.3.3.6
   3alpha,7alpha-dihydroxy-5beta-cholest-24-enoyl-CoA + FADH2 + 0.5 O2 → (24R,25R)3alpha,7alpha,24-trihydroxy-5beta-cholestanoyl-CoA + FAD  (peroxisome)
   Genes: ACOX2
   Evidence: PMID 11181649 Closed in the default model.

135. Peroxisomal Thiolase 2 (MAR01711), EC 2.7.7.4
   7 3alpha,7alpha-dihydroxy-5beta-cholest-24-enoyl-CoA + 3 CO2 + 8 CoA + 2 H2O → 8 propanoyl-CoA + 7 Chenodeoxyglycocholoyl Coenzyme A  (peroxisome)
   Genes: SCP2
   Evidence: PMID 1703300

136. Bile Acid Coenzyme A: Amino Acid N-Acyltransferase (MAR00084), EC 2.3.1.65
   glycine + Chenodeoxyglycocholoyl Coenzyme A → CoA + glycochenodeoxycholate  (peroxisome)
   Genes: BAAT

137. Alpha-Methylacyl Coenzyme A Racemase (Reductase) (MAR00069), EC 5.1.99.4
   25(R)DHCA-CoA + 0.5 O2 → 3alpha,7alpha-dihydroxy-5beta-cholest-24-enoyl-CoA + H2O  (peroxisome)
   Genes: AMACR

138. Propionyl Coenzyme A C2-Trimethyltridecanoyltransferase (MAR02953), EC 2.3.1.154
   25(R)DHCA-CoA + CoA + O2 → chenodeoxycholoyl-CoA + H2O + propanoyl-CoA  (peroxisome)
   Genes: SCP2
   Evidence: PMID 10706581

139. MAR01727, EC 6.2.1.7
   AMP + chenodeoxycholoyl-CoA + PPi → ATP + chenodiol + CoA  (endoplasmic reticulum)
   Genes: SLC27A5 or SLC27A2
   Evidence: PMID 10749848, 10884298, 15026425, 438652, 6173037 Closed in the default model.

140. MAR01735, EC 1.14.13.98
   cholesterol + H+ + NADPH + O2 → 24-hydroxycholesterol + H2O + NADP+  (cytosol)
   Genes: CYP46A1
   Evidence: PMID 14640697, 10377398

141. MAR01737, EC 1.14.13.99
   24-hydroxycholesterol + H+ + NADPH + O2 → cholest-5-ene-3beta,7alpha,24(S)-triol + H2O + NADP+  (cytosol)
   Genes: CYP39A1
   Evidence: PMID 10748047 Closed in the default model.

142. MAR01738, EC 1.1.1.181
   cholest-5-ene-3beta,7alpha,24(S)-triol + NAD+ → 4-cholesten-7alpha,24(S)-diol-3-one + H+ + NADH  (cytosol)
   Genes: HSD3B7
   Evidence: PMID 12679481, 11067870 Closed in the default model.

143. MAR01739, EC 1.14.13.95
   4-cholesten-7alpha,24(S)-diol-3-one + H+ + NADPH + O2 → 4-cholesten-7alpha,12alpha,24(S)-triol-3-one + H2O + NADP+  (cytosol)
   Genes: CYP8B1
   Evidence: PMID 10051404 Closed in the default model.

144. MAR01740, EC 1.3.1.3
   4-cholesten-7alpha,12alpha,24(S)-triol-3-one + H+ + NADPH → 5beta-cholestan-7alpha,12alpha,24(S)-triol-3-one + NADP+  (cytosol)
   Genes: AKR1D1
   Evidence: PMID 7508385 Closed in the default model.

145. MAR01742, EC 1.1.1.50
   5beta-cholestan-7alpha,12alpha,24(S)-triol-3-one + H+ + NADPH → 5beta-cholestan-3alpha,7alpha,12alpha,24(S)-tetrol + NADP+  (cytosol)
   Genes: AKR1C4
   Evidence: PMID 11158055 Closed in the default model.

146. MAR01741, EC 1.3.1.3
   4-cholesten-7alpha,24(S)-diol-3-one + H+ + NADPH → 5beta-cholestan-7alpha,24(S)-diol-3-one + NADP+  (cytosol)
   Genes: AKR1D1
   Evidence: PMID 7508385 Closed in the default model.

147. MAR01743, EC 1.1.1.50
   5beta-cholestan-7alpha,24(S)-diol-3-one + H+ + NADPH → 5beta-cholestan-3alpha,7alpha,24(S)-triol + NADP+  (cytosol)
   Genes: AKR1C4
   Evidence: PMID 11158055 Closed in the default model.

148. MAR01746, EC 1.14.13.15
   5beta-cholestan-3alpha,7alpha,12alpha,24(S)-tetrol + H+ + NADPH + O2 → 5beta-cholestan-3alpha,7alpha,12alpha,24(S),27-pentol + H2O + NADP+  (mitochondria)
   Genes: CYP27A1
   Evidence: PMID 1708392, 2019602, 9660774 Closed in the default model.

149. MAR01748, EC 1.14.13.15
   5beta-cholestan-3alpha,7alpha,12alpha,24(S),27-pentol + H+ + NADPH + O2 → 3alpha,7alpha,12alpha,24(S)-tetrahydroxy-5beta-cholestan-27-al + 2 H2O + NADP+  (mitochondria)
   Genes: CYP27A1
   Evidence: PMID 1708392, 9660774 Closed in the default model.

150. MAR01750, EC 1.14.13.15
   3alpha,7alpha,12alpha,24(S)-tetrahydroxy-5beta-cholestan-27-al + NADPH + O2 → H2O + NADP+ + tetraHCA  (mitochondria)
   Genes: CYP27A1
   Evidence: PMID 1708392, 9660774 Closed in the default model.

151. MAR01747, EC 1.14.13.15
   5beta-cholestan-3alpha,7alpha,24(S)-triol + H+ + NADPH + O2 → 5beta-cholestan-3alpha,7alpha,24(S),27-tetrol + H2O + NADP+  (mitochondria)
   Genes: CYP27A1
   Evidence: PMID 1708392, 2019602, 9660774 Closed in the default model.

152. MAR01749, EC 1.14.13.15
   5beta-cholestan-3alpha,7alpha,24(S),27-tetrol + H+ + NADPH + O2 → 3alpha,7alpha,24(S)-trihydroxy-5beta-cholestan-27-al + 2 H2O + NADP+  (mitochondria)
   Genes: CYP27A1
   Evidence: PMID 1708392, 9660774 Closed in the default model.

153. MAR01751, EC 1.14.13.15
   3alpha,7alpha,24(S)-trihydroxy-5beta-cholestan-27-al + NADPH + O2 → 3,7,24THCA + H2O + NADP+  (mitochondria)
   Genes: CYP27A1
   Evidence: PMID 1708392, 9660774 Closed in the default model.

154. MAR01754, EC 6.2.1.7
   ATP + CoA + tetraHCA → 25(R)TetraHCA-CoA + AMP + PPi  (cytosol)
   Genes: SLC27A5 or SLC27A2
   Evidence: PMID 10479480, 10749848, 11980911 Closed in the default model.

155. MAR01756, EC 6.2.1.7
   3,7,24THCA + ATP + CoA → 3,7,24THCA-CoA + AMP + PPi  (cytosol)
   Genes: SLC27A5 or SLC27A2
   Evidence: PMID 10479480, 10749848, 11980911 Closed in the default model.

156. MAR01760, EC 5.1.99.4
   25(R)TetraHCA-CoA → (24R,25R)3alpha,7alpha,12alpha,24-tetrahydroxy-5beta-cholestanoyl-CoA  (peroxisome)
   Genes: AMACR
   Evidence: PMID 7649182, 11060344, 10655068 Closed in the default model.

157. MAR01761, EC 5.1.99.4
   3,7,24THCA-CoA → (24R,25R)3alpha,7alpha,24-trihydroxy-5beta-cholestanoyl-CoA  (peroxisome)
   Genes: AMACR
   Evidence: PMID 7649182, 11060344, 10655068 Closed in the default model.

158. MAR01762, EC 1.14.13.15
   cholesterol + H+ + NADPH + O2 → 27-hydroxycholesterol + H2O + NADP+  (mitochondria)
   Genes: CYP27A1
   Evidence: PMID 1708392 Closed in the default model.

159. MAR01765, EC 1.14.13.100
   27-hydroxycholesterol + H+ + NADPH + O2 → cholest-5-ene-3beta,7alpha,27-triol + H2O + NADP+  (cytosol)
   Genes: CYP7B1
   Evidence: PMID 10588945 Closed in the default model.

160. MAR01766, EC 1.1.1.181
   cholest-5-ene-3beta,7alpha,27-triol + NAD+ → 4-cholesten-7alpha,27-diol-3-one + H+ + NADH  (cytosol)
   Genes: HSD3B7
   Evidence: PMID 12679481, 11067870 Closed in the default model.

161. MAR01767, EC 1.14.13.95
   4-cholesten-7alpha,27-diol-3-one + H+ + NADPH + O2 → 4-cholesten-7alpha,12alpha,27-triol-3-one + H2O + NADP+  (cytosol)
   Genes: CYP8B1
   Evidence: PMID 10051404 Closed in the default model.

162. MAR01768, EC 1.3.1.3
   4-cholesten-7alpha,12alpha,27-triol-3-one + H+ + NADPH → 5beta-cholestan-7alpha,12alpha,27-triol-3-one + NADP+  (cytosol)
   Genes: AKR1D1
   Evidence: PMID 7508385 Closed in the default model.

163. MAR01770, EC 1.1.1.50
   5beta-cholestan-7alpha,12alpha,27-triol-3-one + H+ + NADPH → 5beta-cholestane-3alpha,7alpha,12alpha,26-tetrol + NADP+  (cytosol)
   Genes: AKR1C4
   Evidence: PMID 11158055 Closed in the default model.

164. MAR01769, EC 1.3.1.3
   4-cholesten-7alpha,27-diol-3-one + H+ + NADPH → 5beta-cholestan-7alpha,27-diol-3-one + NADP+  (cytosol)
   Genes: AKR1D1
   Evidence: PMID 7508385 Closed in the default model.

165. MAR01771, EC 1.1.1.50
   5beta-cholestan-7alpha,27-diol-3-one + H+ + NADPH → 5beta-cholestane-3alpha,7alpha,26-triol + NADP+  (cytosol)
   Genes: AKR1C4
   Evidence: PMID 11158055 Closed in the default model.

166. MAR01776, EC 1.14.99.38
   cholesterol + H+ + NADPH + O2 → 25-hydroxycholesterol + H2O + NADP+  (endoplasmic reticulum)
   Genes: CH25H
   Evidence: PMID 9852097

167. MAR01777, EC 1.14.13.100
   25-hydroxycholesterol + H+ + NADPH + O2 → cholest-5-ene-3beta,7alpha,25-triol + H2O + NADP+  (endoplasmic reticulum)
   Genes: CYP7B1
   Evidence: PMID 10588945 Closed in the default model.

168. Cholest-5-Ene-3Beta, 7Alpha-Diol:NAD+ 3-Oxidoreductase Bile Acid Biosynthesis (MAR02184), EC 1.1.1.181
   25-hydroxycholesterol + NADP+ → 7alpha-hydroxycholest-4-en-3-one + H+ + NADPH  (endoplasmic reticulum)
   Genes: HSD3B7
   Evidence: PMID 12679481 Closed in the default model.

169. MAR01781, EC 1.14.99.38
   cholesterol + H+ + NADPH + O2 → 20-hydroxycholesterol + H2O + NADP+  (endoplasmic reticulum)
   Genes: CH25H
   Evidence: PMID 9852097 Closed in the default model.

170. MAR01783, EC 1.1.1.145, 5.3.3.1
   20-hydroxycholesterol + NAD+ → 7alpha-hydroxycholest-4-en-3-one + H+ + NADH  (endoplasmic reticulum)
   Genes: HSD3B1 or HSD3B2
   Evidence: PMID 11067870, 11454857, 10599696, 1401999 Closed in the default model.

171. MAR01784, EC 1.14.99.38
   cholesterol + H+ + NADPH + O2 → 26-hydroxycholesterol + H2O + NADP+  (mitochondria)
   Genes: CH25H
   Evidence: PMID 9852097 Closed in the default model.

172. RE2814M (MAR03259), EC 3.5.1.14
   26-hydroxycholesterol + NAD+ → H+ + NADH + 7alpha-hydroxycholest-4-en-3-one  (mitochondria) Closed in the default model.

173. MAR01785, EC 1.14.99.38
   cholesterol + H+ + NADPH + O2 → 26-hydroxycholesterol + H2O + NADP+  (endoplasmic reticulum)
   Genes: CH25H
   Evidence: PMID 9852097 Closed in the default model.

174. MAR01787
   26-hydroxycholesterol + NAD+ → 7alpha-hydroxycholest-4-en-3-one + H+ + NADH  (endoplasmic reticulum) Closed in the default model.

175. Oxysterol 7Alpha-Hydroxylase (MAR01574)
   26-hydroxycholesterol + H+ + NADPH + O2 → H2O + NADP+ + cholest-5-ene-3beta,7alpha,27-triol  (endoplasmic reticulum)
   Genes: CYP7B1 Closed in the default model.

176. MAR01786, EC 1.14.99.38
   cholesterol + H+ + NADPH + O2 → 26-hydroxycholesterol + H2O + NADP+  (cytosol)
   Genes: CH25H
   Evidence: PMID 9852097

177. MAR01797, EC 1.14.13.-
   26-hydroxycholesterol + H+ + NADPH + O2 → cholest-5-ene-3beta,7alpha,27-triol + H2O + NADP+  (cytosol)
   Genes: CYP2E1 or CYP27A1
   Evidence: PMID 11181760, 11067870, 11454857 Closed in the default model.

178. MAR01802, EC 1.14.13.-
   5beta-cholestan-3alpha,7alpha,12alpha-triol + H+ + NADPH + O2 → 5beta-cholestane-3alpha,7alpha,12alpha,27-tetraol + H2O + NADP+  (mitochondria)
   Genes: CYP2E1 or CYP27A1
   Evidence: PMID 9660774, 9660774, 9210654 Closed in the default model.

179. MAR01810, EC 1.14.13.67
   5beta-cholestan-3alpha,7alpha,12alpha-triol + H+ + NADPH + O2 → 5beta-cholestane-3alpha,7alpha,12alpha,25-tetrol + H2O + NADP+  (endoplasmic reticulum)
   Genes: CYP3A4
   Evidence: PMID 11454857, 9931427, 10706592 Closed in the default model.

180. MAR01811, EC 1.14.13.15
   5beta-cholestane-3alpha,7alpha,12alpha,25-tetrol + H+ + NADPH + O2 → 5beta-cholestane-3alpha,7alpha,12alpha,24s,25-pentol + H2O + NADP+  (endoplasmic reticulum)
   Genes: CYP27A1
   Evidence: PMID 11454857 Closed in the default model.

181. MAR01813, EC 1.1.1.-
   3alpha,7alpha,12alpha,25-tetrahydroxy-5beta-cholestane-24-one + H+ + NADPH → 5beta-cholestane-3alpha,7alpha,12alpha,24s,25-pentol + NADP+  (endoplasmic reticulum)
   Genes: HSD17B14 or HSD3B7 or DHRS2 or HTATIP2 or RDH10 or MDH1B or RDH12 or CBR4 or CTBP1 or RDH13 or BDH2 or HSD11B1L or SDR9C7 or SDR16C5 or HSD11B2 or SDR42E2 or SDR42E1 or WWOX or AKR1C1 or ADH5 or AKR1B10 or HSD17B11 or AKR1C4 or HSD17B8 or AKR1B15 or RDH14
   Evidence: PMID 9931427, 10706592 Closed in the default model.

182. MAR01831, EC 1.14.13.17
   cholate + H2O + NADP+ → 3alpha,12alpha-dihydroxy-5beta-cholanate + H+ + NADPH + O2  (endoplasmic reticulum)
   Genes: CYP7A1
   Evidence: PMID 12393855, 11344576 Closed in the default model.

183. MAR01833, EC 6.2.1.7
   3alpha,12alpha-dihydroxy-5beta-cholanate + ATP + CoA → AMP + deoxycholoyl-CoA + PPi  (endoplasmic reticulum)
   Genes: SLC27A5 or SLC27A2
   Evidence: PMID 6639941 Closed in the default model.

184. UDP-Glucuronosyltransferase (UGT) ER (deoxycholic acid) (MAR12188), EC 2.4.1.17
   3alpha,12alpha-dihydroxy-5beta-cholanate + UDP-glucuronate → UDP + Deoxycholic acid-24glucuronide, CDA-24G  (endoplasmic reticulum)
   Genes: UGT2B7 or UGT2A1
   Evidence: PMID 23756265, 21995321 Closed in the default model.

185. UDP-Glucuronosyltransferase (UGT) ER (deoxycholic acid) (MAR12192), EC 2.4.1.17
   3alpha,12alpha-dihydroxy-5beta-cholanate + UDP-glucuronate → UDP + Deoxycholic acid-3glucuronide, CDA-3G  (endoplasmic reticulum)
   Genes: UGT2B7 or UGT2A1
   Evidence: PMID 23756265, 21995321 Closed in the default model.

186. MAR01840, EC 1.14.13.95
   H+ + lithocholate + NADPH + O2 → 3alpha,12alpha-dihydroxy-5beta-cholanate + H2O + NADP+  (endoplasmic reticulum)
   Genes: CYP8B1
   Evidence: PMID 11980911 Closed in the default model.

187. MAR01842, EC 6.2.1.-, 2.3.1.65
   AMP + H+ + PPi + taurolithocholate → ATP + lithocholate + taurine  (peroxisome)
   Genes: BAAT
   Evidence: PMID 11980911, 11980911 Closed in the default model.

188. MAR01846, EC 2.8.2.14
   glycolithocholate + PAPS → H+ + PAP + sulfoglycolithocholate  (cytosol)
   Genes: SULT2A1

189. MAR03908, EC 1.13.11.20
   cysteine + O2 → 3-sulfinoalanine + 2 H+  (cytosol)
   Genes: CDO1
   Evidence: PMID 7524679

190. MAR03910, EC 4.1.1.15, 4.1.1.29
   3-sulfinoalanine + 2 H+ → CO2 + hypotaurine  (cytosol)
   Genes: GAD1 or GAD2 or CSAD
   Evidence: PMID 1516767, 6128735, 6956856 Closed in the default model.

191. MAR08063
   2 3-sulfinoalanine + 2 H+ + O2 → 2 L-cysteate  (cytosol)

192. MAR08065, EC 4.1.1.15, 4.1.1.29
   H+ + L-cysteate → CO2 + taurine  (cytosol)
   Genes: GAD1 or GAD2 or CSAD Closed in the default model.

193. MAR04679, EC 1.13.11.19
   cysteamine + O2 → H+ + hypotaurine  (cytosol)
   Genes: ADO
   Evidence: PMID 17153586, 17581819, 3657558 Closed in the default model.

194. MAR08064
   2 3-sulfinoalanine + 2 H+ + O2 → 2 L-cysteate  (mitochondria)

195. Cytochrome P450, Family 46, Subfamily A, Polypeptide 1 (MAR01571)
   cholesterol + H+ + NADPH + O2 → H2O + NADP+ + 24-hydroxycholesterol  (endoplasmic reticulum)
   Genes: CYP46A1 Closed in the default model.

196. Oxysterol 7-Alpha-Hydroxylase (MAR01569), EC 1.14.13.15
   H+ + NADPH + O2 + 24-hydroxycholesterol → H2O + NADP+ + cholest-5-ene-3beta,7alpha,24(S)-triol  (endoplasmic reticulum)
   Genes: CYP39A1 Closed in the default model.

197. Steroid Delta-Isomerase (MAR02881), EC 5.3.3.1
   NAD+ + 20-hydroxycholesterol → H+ + NADH + 7alpha-hydroxycholest-4-en-3-one  (mitochondria)
   Genes: HSD3B1 or HSD3B2
   Evidence: PMID 10599696, 11067870, 11454857, 1401999 Closed in the default model.

198. 3Alpha-Hydroxysteroid 3-Dehydrogenase (Si-Specific) (MAR02895), EC 1.1.1.50
   5beta-cholestane-3alpha,7alpha-diol + 2 NADP+ → 2 H+ + 2 NADPH + 7alpha-hydroxycholest-4-en-3-one  (mitochondria)
   Evidence: PMID 11454857 Closed in the default model.

199. Formation of 7-Ketolithocholate (MAR10448)
   H+ + NADPH + O2 + Chenodeoxycholate → 2 H2O + NADP+ + 7-Ketolithocholate  (cytosol)
   Evidence: PMID 11344576, 6631218

200. Formation of Ursodeoxycholate (MAR10449)
   H+ + NADPH + 7-Ketolithocholate → NADP+ + ursodeoxycholate  (cytosol)
   Evidence: PMID 11344576, 6631218

201. Formation of Ursodeoxycholyl Coa (MAR10450)
   ATP + CoA + ursodeoxycholate → AMP + PPi + Ursodeoxycholyl Coenzyme A  (cytosol)
   Evidence: PMID 11344576, 6631218 Closed in the default model.

202. Ursodeoxycholic acid sulfotransferase (MAR12305), EC 2.8.2.14
   PAPS + ursodeoxycholate → H+ + PAP + Ursodeoxycholic acid 3-sulfate  (cytosol)
   Genes: SULT2A1
   Evidence: PMID 16949895, 19131563, 25210150

203. MAR10128
   ATP + CoA + ursodeoxycholate → AMP + PPi + ursodeoxycholoyl-CoA  (cytosol)

204. MAR10129
   H2O + ursodeoxycholoyl-CoA → CoA + H+ + ursodeoxycholate  (cytosol) Closed in the default model.

205. 3-dehydro-chenodehydroxycholic acid formation (MAR12146), EC 1.14.13.97
   H+ + NADPH + O2 + Chenodeoxycholate → 2 H2O + NADP+ + 3-Dehydrochenodeoxychollyc acid; 7oxo-3alpha-hydroxy-5beta-cholan-24-oic acid  (cytosol)
   Genes: CYP3A4
   Evidence: PMID 15708356, 17263554 Closed in the default model.

206. UDP-Glucuronosyltransferase (UGT) (cholic acid) (MAR12168), EC 2.4.1.17
   cholate + UDP-glucuronate → UDP + Cholic acid-24glucuronide, CA-24G  (endoplasmic reticulum)
   Genes: UGT2A1
   Evidence: PMID 10529008, 8244999, 21995321, 23756265 Closed in the default model.

207. UDP-Glucuronosyltransferase (UGT) cytosolic (chenodeoxycholic acid) (MAR12174), EC 2.4.1.17
   UDP-glucuronate + Chenodeoxycholate → UDP + Chenodeoxycholic acid-24glucuronide, CDCA-24G  (cytosol)
   Genes: UGT2A3 or UGT2A1 or UGT1A3
   Evidence: PMID 17058234, 23756265, 25210150 Closed in the default model.

208. UDP-Glucuronosyltransferase (UGT) (chenodeoxycholic acid) (MAR12175), EC 2.4.1.17
   UDP-glucuronate + Chenodeoxycholate → UDP + Chenodeoxycholic acid-24glucuronide, CDCA-24G  (endoplasmic reticulum)
   Genes: UGT2A3 or UGT2A1 or UGT1A3
   Evidence: PMID 17058234, 23756265, 25210150 Closed in the default model.

209. UDP-Glucuronosyltransferase (UGT) cytosolic (chenodeoxycholic acid) (MAR12178), EC 2.4.1.17
   UDP-glucuronate + Chenodeoxycholate → UDP + Chenodeoxycholic acid-3glucuronide, CDCA-3G  (cytosol)
   Genes: UGT2A3 or UGT2B7 or UGT2A1
   Evidence: PMID 17058234, 23756265, 25210150, 16749861, 10529008 Closed in the default model.

210. UDP-Glucuronosyltransferase (UGT) ER (chenodeoxycholic acid) (MAR12179), EC 2.4.1.17
   UDP-glucuronate + Chenodeoxycholate → UDP + Chenodeoxycholic acid-3glucuronide, CDCA-3G  (endoplasmic reticulum)
   Genes: UGT2A3 or UGT2B7 or UGT2A1
   Evidence: PMID 17058234, 23756265, 25210150, 16749861, 10529008 Closed in the default model.

211. Chenodeoxycholic acid 6alpha-hydroxylase (MAR12183), EC 1.14.13.97
   H+ + NADPH + O2 + Chenodeoxycholate → H2O + NADP+ + Hyocholic acid; gamma-Muricholate  (cytosol)
   Genes: CYP3A4
   Evidence: PMID 10216279, 17263554 Closed in the default model.

212. UDP-Glucuronosyltransferase (UGT) cytosolic (hyocholic acid) (MAR12246), EC 2.4.1.17
   UDP-glucuronate + Hyocholic acid; gamma-Muricholate → UDP + Hyocholic acid-24glucuronide, HCA-24G  (cytosol)
   Genes: UGT2A3 or UGT2B7 or UGT2A1
   Evidence: PMID 10529008, 8244999, 21995321, 23756265 Closed in the default model.

213. UDP-Glucuronosyltransferase (UGT) cytosolic (hyocholic acid) (MAR12250), EC 2.4.1.17
   UDP-glucuronate + Hyocholic acid; gamma-Muricholate → UDP + Hyocholic acid-6glucuronide, HCA-6G  (cytosol)
   Genes: UGT2B4 or UGT2B7
   Evidence: PMID 10529008, 8244999, 23756265 Closed in the default model.

214. UDP-Glucuronosyltransferase (UGT) (hyocholic acid) (MAR12247), EC 2.4.1.17
   UDP-glucuronate + Hyocholic acid; gamma-Muricholate → UDP + Hyocholic acid-24glucuronide, HCA-24G  (endoplasmic reticulum)
   Genes: UGT2A3 or UGT2B7 or UGT2A1
   Evidence: PMID 10529008, 8244999, 21995321, 23756265 Closed in the default model.

215. UDP-Glucuronosyltransferase (UGT) ER (hyocholic acid) (MAR12251), EC 2.4.1.17
   UDP-glucuronate + Hyocholic acid; gamma-Muricholate → UDP + Hyocholic acid-6glucuronide, HCA-6G  (endoplasmic reticulum)
   Genes: UGT2B4 or UGT2B7
   Evidence: PMID 10529008, 8244999, 23756265 Closed in the default model.

216. UDP-Glucuronosyltransferase (UGT) (hyodeoxycholic acid) (MAR12255), EC 2.4.1.17
   UDP-glucuronate + hyodeoxycholate → H+ + UDP + Hyodeoxycholic acid-24glucuronide, HDCA-24G  (endoplasmic reticulum)
   Genes: UGT2A3 or UGT2A1 or UGT1A3
   Evidence: PMID 10529008, 8244999, 21995321, 23756265 Closed in the default model.

217. UDP-Glucuronosyltransferase (UGT) ER (hyodeoxycholic acid) (MAR12259), EC 2.4.1.17
   UDP-glucuronate + hyodeoxycholate → H+ + UDP + Hyodeoxycholic acid-6glucuronide, HDCA-6G  (endoplasmic reticulum)
   Genes: UGT2A3 or UGT2B4 or UGT2B7 or UGT2A1
   Evidence: PMID 10529008, 8244999, 23756265 Closed in the default model.

218. UDP-Glucuronosyltransferase (UGT) ER (lithocholic acid) (MAR12273), EC 2.4.1.17
   lithocholate + UDP-glucuronate → UDP + Lithocholic acid-24glucuronide, CDCA-24G  (endoplasmic reticulum)
   Genes: UGT2A3 or UGT2B7 or UGT2A1 or UGT1A3
   Evidence: PMID 17058234, 23756265, 25210150 Closed in the default model.

219. UDP-Glucuronosyltransferase (UGT) ER (lithocholic acid) (MAR12277), EC 2.4.1.17
   lithocholate + UDP-glucuronate → UDP + Lithocholic acid-3glucuronide, CDCA-3G  (endoplasmic reticulum)
   Genes: UGT2A3 or UGT2B7 or UGT2A1
   Evidence: PMID 17058234, 23756265, 25210150, 16749861, 10529008, 21995321 Closed in the default model.

220. Taurodeoxycholic acid sulfotransferase (MAR12293), EC 2.8.2.14
   PAPS + taurodeoxycholate → H+ + PAP + Taurodeoxycholic acid 3-sulfate  (cytosol)
   Genes: SULT2A1
   Evidence: PMID 16949895, 19131563, 25210150 Closed in the default model.

221. MAR10080
   ATP + CoA + alpha-muricholic acid → AMP + PPi + alpha-muricholoyl-CoA  (cytosol)
   Evidence: PMID 17404808, 19498215 Closed in the default model.

222. MAR10092
   H2O + alpha-muricholoyl-CoA → CoA + H+ + alpha-muricholic acid  (cytosol)
   Evidence: PMID 12810727, 6884990 Closed in the default model.

223. MAR10094, EC 6.2.1.7
   ATP + CoA + beta-muricholic acid → AMP + PPi + beta-muricholoyl-CoA  (cytosol)
   Evidence: PMID 12810727, 6884990 Closed in the default model.

224. MAR10095
   H2O + beta-muricholoyl-CoA → CoA + H+ + beta-muricholic acid  (cytosol)
   Evidence: PMID 12810727, 6884990 Closed in the default model.

225. MAR10097, EC 6.2.1.7
   ATP + CoA + omega-muricholic acid → AMP + PPi + omega-muricholoyl-CoA  (cytosol)
   Evidence: PMID 12810727, 6884990 Closed in the default model.

226. MAR10098
   H2O + omega-muricholoyl-CoA → CoA + H+ + omega-muricholic acid  (cytosol)
   Evidence: PMID 12810727, 6884990 Closed in the default model.

227. MAR10105, EC 6.2.1.7
   ATP + CoA + hyocholic acid → AMP + PPi + hyocholoyl-CoA  (cytosol)
   Evidence: PMID 12810727, 6884990 Closed in the default model.

228. MAR10106
   H2O + hyocholoyl-CoA → CoA + H+ + hyocholic acid  (cytosol)
   Evidence: PMID 12810727, 6884990 Closed in the default model.

229. MAR10111, EC 6.2.1.7
   ATP + CoA + dehydrocholic acid → AMP + PPi + dehydrocholoyl-CoA  (cytosol)
   Evidence: PMID 12810727, 6884990 Closed in the default model.

230. MAR10112
   H2O + dehydrocholoyl-CoA → CoA + H+ + dehydrocholic acid  (cytosol)
   Evidence: PMID 12810727, 6884990 Closed in the default model.